Reactions with no subsystem in Indolivaga capnocytophagoides
Subsystem of 45254.7 (emmamglass/ProbioticsAndWomensHealth), a genome-scale metabolic model of Indolivaga capnocytophagoides. It holds 113 reactions and 183 genes.
The model names genes by KEGG entries, such as dys:G7050_14995. These are probably homologs, not this organism's own genes.

reaction | equation | compartment | EC | gene rule | PMID
rxn32425_c: Cyanoglycoside glucohydrolase | Cyanoglycoside + H2O <=> Cyanohydrin + D-Glucose | cytosol | 3.2.1.21 | dys:G7050_14995 or bfs:BF9343_2818 or bis:DXK01_002960 or dys:G7050_02460 or dys:G7050_02095 or lpk:LACPI_0678 or pary:A4V02_09075 or dys:G7050_04120 or apib:G8C43_06425 or salh:HMF8227_00894 or psn:Pedsa_0464 or scn:Solca_0062 or dys:G7050_05330 | -
rxn29965_c: B-Galactosidase | D-Glucose + Galactose => LACT + H2O | cytosol | 3.2.1.108, 3.2.1.23 | dys:G7050_14005 or ttf:THTE_2820 or fll:EI427_22535 or dys:G7050_15090 or hhy:Halhy_4898 or pbk:Back11_57910 or alus:STSP2_02529 or dys:G7050_04545 or dys:G7050_08350 or bcel:BcellWH2_02971 or psn:Pedsa_3402 or echi:FKX85_07960 or lrs:PX52LOC_03356 or tth:TT_P0220 or pgm:PGRAT_12305 or vbh:CMV30_05015 or dys:G7050_15150 or grs:C7S20_18005 or dys:G7050_11075 or dys:G7050_15035 or marf:CJ739_723 | -
rxn03094_c: Glycodeoxycholate amidohydrolase | Glycodeoxycholate + H2O <=> Deoxycholate + Glycine | cytosol | 3.5.1.24 | mmed:Mame_02196 | -
protein_rxn: Protein biosynthesis | 0.5 L-Alanine + 0.25 L-Arginine + 0.5 L-Asparagine + 0.5 L-Aspartate + 0.05 L-Cysteine + 0.25 L-Glutamine + 0.5 L-Glutamate + 0.5 Glycine + 0.05 L-Histidine + 0.5 L-Isoleucine + 0.5 L-Leucine + 0.5 L-Lysine + 0.25 L-Methionine + 0.5 L-Phenylalanine + 0.25 L-Proline + 0.5 L-Serine + 0.5 L-Threonine + 0.05 L-Tryptophan + 0.25 L-Tyrosine + 0.5 L-Valine + H2O + 20 ATP => Protein biosynthesis + 20 ADP + 20 Phosphate | cytosol | - | - | -
biomass_GmPos: Biomass Reaction | 0.4 Protein biosynthesis + 0.15 RNA transcription + 0.05 DNA replication + 0.05 Lipid + 0.2 Cell Wall polymer + 0.2 Cofactor Pool + 20 H2O + 20 ATP => Biomass + 20 ADP + 20 Phosphate | cytosol | - | - | -
rxn03095_c: Taurodeoxycholate amidohydrolase | Taurodeoxycholate + H2O <=> Taurine + Deoxycholate | cytosol | 3.5.1.24 | mmed:Mame_02196 | -
rxn06741_c: Udp-N-Acetyl-D-Galactosamine:D-Glucuronyl-N-Acetyl-1,3-Beta-D-Galactosaminylproteoglycan Beta-1,4-N-Acetylgalactosaminyltransferase | D-Glucuronyl-N-acetyl-1,3-beta-D-galactosaminylproteoglycan + UDP-N-acetyl-D-galactosamine <=> N-Acetyl-beta-D-galactosaminyl-1,4-beta-D-glucuronyl-N-acetyl-1,3- beta-D-galactosaminylproteoglycan + UDP | cytosol | 2.4.1.175 | this:HZT40_01845 or pmu:PM0775 or cph:Cpha266_2341 or this:HZT40_01820 | -
rxn31312_c: 2-oxoglutarate synthase | CO2 + H+ + Succinyl-CoA + Reducedferredoxin <=> 2-Oxoglutarate + CoA + Oxidizedferredoxin | cytosol | 1.2.7.3 | dys:G7050_15730 or dys:G7050_14600 or dys:G7050_15735 or dys:G7050_14615 or dys:G7050_14610 or dys:G7050_14605 | -
rxn35454_c: (FeFe)-hydrogenase | 2 H+ + 2 Reducedferredoxin <=> 2 Oxidizedferredoxin + H2 | cytosol | 1.12.7.2, 1.12.99.- | cpo:COPRO5265_0933 or barc:AOA65_1904 or vai:BU251_04515 or atm:ANT_22050 or dys:G7050_05265 or thg:TCELL_1277 | -
rxn35488_c: Hydrogen-sulfide:ferredoxin oxidoreductase | 7 H+ + Selenite + 6 Reducedferredoxin <=> 3 H2O + Selenide + 6 Oxidizedferredoxin | cytosol | 1.8.7.1 | hhl:Halha_2341 or ppn:Palpr_1617 | -
rxn28181_c: RXN-11281 | neryl cation <=> alpha-terpinyl cation + H2 | cytosol | - | - | -
rxn12772_c: 1,2-Dihydroxy-1,2-dihydrophenylacetyl-CoA Hydratase/Isomerase/Ketothiolase complex | 1,2-Dihydroxy-1,2-dihydrophenylacetyl-CoA + 2 H2O + CoA <=> Acetyl-CoA + H+ + (3S)-3-Hydroxyadipyl-CoA + H2 | cytosol | - | - | -
rxn15875_c: acetyl-CoA:phosphinothricin N-acetyltransferase | L-2-Amino-4-(hydroxymethylphosphinyl)butanoate + Acetyl-CoA <=> N-Acetylphinothricin + CoA + H+ | cytosol | 2.3.1.183 | vco:VC0395_0935 | -
rxn10029_c: B-Ketoacyl Synthetase (Octadecanoate) | 16 NADPH + Acetyl-CoA + 23 H+ + 8 Malonyl-CoA => 7 H2O + 16 NADP + 9 CoA + 8 CO2 + ocdca | cytosol | - | - | -
rxn08801_c: Lysophospholipase L1 (2-acylglycerophosphotidate, n-C18:0) (periplasm) | 1-octadecanoyl-sn-glycerol 3-phosphate + H2O <=> ocdca + H+ + Glycerol-3-phosphate | cytosol | 3.1.1.5 | - | -
rxn09111_c: Phosphatidylglycerol synthase (n-C16:0) | CDP-1,2-dihexadecanoylglycerol + Glycerol-3-phosphate <=> Phosphatidylglycerophosphate dihexadecanoyl + CMP | cytosol | 2.7.8.5 | - | -
lipid_rxn: Lipid composition | 0.005 Phosphatidylglycerophosphate ditetradecanoyl + 0.005 Phosphatidylglycerophosphate dihexadecanoyl + 0.005 Phosphatidylglycerol dioctadecanoyl + 0.005 Diglucosyl-1,2 dipalmitoylglycerol + 0.005 Diglucosyl-1,2 dimyristoylglycerol + 0.005 Monoglucosyl-1,2 dipalmitoylglycerol + 0.005 Monoglucosyl-1,2 dimyristoylglycerol => Lipid | cytosol | - | - | -
rxn09109_c: Phosphatidylglycerol synthase (n-C14:0) | CDP-1,2-ditetradecanoylglycerol + Glycerol-3-phosphate <=> Phosphatidylglycerophosphate ditetradecanoyl + CMP | cytosol | 2.7.8.5 | - | -
rxn08820_c: Lysophospholipase L2 (2-acylglycerophosphotidate, n-C16:0) | H2O + 2-hexadecanoyl-sn-glycerol 3-phosphate <=> 2 H+ + Glycerol-3-phosphate + Palmitate | cytosol | 3.1.1.5 | - | -
rxn08547_c: glycerol-3-phosphate acyltransferase (C14:0) | Glycerol-3-phosphate + Myristoyl-ACP <=> ACP + 1-tetradecanoyl-sn-glycerol 3-phosphate | cytosol | 2.3.1.15 | - | -
rxn08084_c: 1-tetradecanoyl-sn-glycerol 3-phosphate O-acyltransferase (n-C14:0) | 1-tetradecanoyl-sn-glycerol 3-phosphate + H+ + Myristoyl-ACP <=> 1,2-ditetradecanoyl-sn-glycerol 3-phosphate + ACP | cytosol | 2.3.1.51 | - | -
rxn08200_c: CDP-Diacylglycerol pyrophostatase (n-C14:0) | CDP-1,2-ditetradecanoylglycerol + H2O <=> CMP + H+ + 1,2-ditetradecanoyl-sn-glycerol 3-phosphate | cytosol | 3.6.1.26 | - | -
rxn08295_c: diacylglycerol kinase (n-C14:0) | ATP + 1,2-Diacyl-sn-glycerol ditetradecanoyl <=> ADP + 1,2-ditetradecanoyl-sn-glycerol 3-phosphate | cytosol | 2.7.1.107 | - | -
rxn09126_c: Phospholipase A1 (phosphatidate, n-C16:0) (periplasm) | H2O + 1,2-dihexadecanoyl-sn-glycerol 3-phosphate <=> 2-hexadecanoyl-sn-glycerol 3-phosphate + H+ + Palmitate | cytosol | 3.1.1.32 | - | -
rxn09149_c: Phospholipase A2 (phosphatidate, n-C18:0) (periplasm) | H2O + 1,2-dioctadecanoyl-sn-glycerol 3-phosphate <=> 2 H+ + ocdca + 1-octadecanoyl-sn-glycerol 3-phosphate | cytosol | 3.1.1.4 | - | -
cofactor_rxn: Cofactor Pool | 0.005 Mn2+ + 0.005 BIOT + 0.005 PAN + 0.005 Pyridoxol + 0.005 Folate + 0.005 Nicotinamide + 0.005 ABEE + 0.005 Riboflavin + 0.005 Thiamin + 0.005 Co2+ + 0.005 Mg + 0.005 Na+ + 0.005 Ca2+ + 0.005 Fe2+ + 0.005 K+ + 0.005 Cl- + 0.005 Acetyl-CoA + 0.0005 CoA + 0.0005 FAD + 0.005 NAD + 0.005 NADH + 0.005 NADP + 0.005 NADPH + 0.005 ATP + 0.005 ADP + 0.5 Phosphate + 0.005 PPi + 0.005 GTP + 0.005 GDP => Cofactor Pool | cytosol | - | - | -
rxn05291_c: B-Ketoacyl Synthetase (Palmitate, N-C16:0) | 14 NADPH + Acetyl-CoA + 20 H+ + 7 Malonyl-CoA => 6 H2O + 14 NADP + 8 CoA + 7 CO2 + Palmitate | cytosol | - | - | -
rxn30478_c: Fatty acid oxidation (Dodecanoate, Lauric Acid, C12:0) | 5 NADH + PPi + AMP + 6 Acetyl-CoA + 6 H+ + 5 FADH2 => 5 H2O + ATP + 5 NAD + 6 CoA + 5 FAD + ddca | cytosol | - | - | -
rxn12776_c: Phenylacetyl-CoA oxygenase/reductase | O2 + Phenylacetyl-CoA + H2 <=> 1,2-Dihydroxy-1,2-dihydrophenylacetyl-CoA | cytosol | - | - | -
rxn10580_c: nitrogenase | 32 H2O + 32 ATP + N2 + 8 ferredoxin (reduced) 2[4Fe-4S] <=> 32 ADP + 32 Phosphate + 2 NH3 + 22 H+ + H2 + 8 ferredoxin (oxidized) 2[4Fe-4S] | cytosol | - | - | -
rxn28184_c: RXN-11289 | Isopentenyldiphosphate + DMAPP + H2 <=> PPi + 4 H+ + neryl diphosphate | cytosol | - | - | -
rxn28180_c: RXN-11280 | neryl diphosphate + 3 H+ <=> neryl cation + PPi | cytosol | - | - | -
rxn41598_c | 40 H2O + 40 ATP + N2 + 12 Reduced-ferredoxins <=> 40 ADP + 40 Phosphate + 2 NH3 + 26 H+ + 3 H2 + 12 Oxidized-ferredoxins | cytosol | 1.18.6.2 | - | -
rxn10562_c: indolepyruvate ferredoxin oxidoreductase (phenylpyvurate) | 2 ferredoxin (oxidized) 2[4Fe-4S] + CoA + Phenylpyruvate <=> 2 ferredoxin (reduced) 2[4Fe-4S] + CO2 + H+ + Phenylacetyl-CoA | cytosol | - | - | -
rxn28183_c: RXN-11287 | alpha-terpinyl cation <=> (-)-beta-Phellandrene + H+ | cytosol | - | - | -
rxn26310_c: Pled | 2 GTP <=> cdiGMP + 2 PPi + 2 H+ | cytosol | 2.7.7.65 | nko:Niako_1300 or ahs:AHALO_0538 or bwh:A9C19_03445 or arac:E0W69_007880 or pek:FFJ24_001360 or spdr:G6053_08990 or pep:AQ505_20000 or pseg:D3H65_14115 or gsb:GSUB_10625 or syne:Syn6312_2165 or agi:FSB73_00420 or micg:GJV80_17860 or chit:FW415_19480 or pcm:AY601_2202 or sphn:BV902_20090 or gba:J421_2715 or arb:A9P82_06070 or caby:Cabys_1654 or mzi:HWN40_06070 or sbx:CA265_01480 or ark:D6B99_09295 or acaa:ACAN_0617 or ccro:CMC5_062170 | -
rxn26073_c: Phosphodiesterase (Misleading) | H2O + cdiGMP <=> 5'-Phosphoguanylyl(3'->5')guanosine + H+ | cytosol | 3.1.4.52 | vcz:VAB027_2299 | -
rxn16221_c: CTP:tRNA cytidylyltransferase | tRNA with a 3' cytidine + CTP <=> tRNA with a 3' CC + PPi + H+ | cytosol | 2.7.7.72 | gfo:GFO_2283 or jda:BW727_100661 | -
rxn16223_c: ATP:tRNA adenylyltransferase | tRNA with a 3' CC + ATP <=> tRNA with a 3' CCA end + PPi + H+ | cytosol | 2.7.7.72 | gfo:GFO_2283 or jda:BW727_100661 | -
rxn02875_c: N-Acetylmuramoyl-Ala amidohydrolase | N-Acetylmuramoyl-Ala + H2O <=> N-Acetyl-D-muramoate + L-Alanine | cytosol | 3.5.1.28 | aap:NT05HA_0610 or vac:E4Z98_09110 or non:NOS3756_29020 or top:TOPB45_0428 or pek:FFJ24_018405 or ssr:SALIVB_1124 or asb:RATSFB_0177 or strs:SSAL8618_05020 or afla:FHG64_01435 or dys:G7050_01880 or bdh:GV66_19340 or cth:Cthe_0605 or btn:BTF1_32901 or asm:MOUSESFB_0218 | -
rxn21936_c: Os03g0599800 protein | UDP-L-arabinofuranose <=> UDP-L-arabinose | cytosol | 5.4.99.30 | mfla:GO485_01700 or cthd:CDO33_01190 | -
rxn34775_c: Melibiose Galactohydrolase (Glc-A) | H2O + Melibiose <=> Galactose + ALPHA-D-GLUCOSE | cytosol | - | bvu:BVU_0746 or scn:Solca_1514 or marf:CJ739_722 or dori:FH5T_07695 or fcm:BIW12_12165 | -
rxn16788_c: 4-O-beta-D-mannopyranosyl-D-glucopyranose:phosphate alpha-D-mannosyltransferase | D-Mannose1-phosphate + ALPHA-D-GLUCOSE => (Glc)1 (Man)1 + Phosphate | cytosol | 2.4.1.281 | paee:R70331_08910 or dys:G7050_02445 | -
rxn11663_c: 4-(phosphonooxy)threonine:NAD oxidoreductase | NAD + 4-(Phosphonooxy)-threonine => NADH + CO2 + 3-Amino-2-oxopropyl phosphate | cytosol | 1.1.1.262 | pdi:BDI_0187 or rhj:HZY79_12550 | -
rxn06485_c: tRNA-guanine:queuine tRNA-ribosyltransferase | Base Q + tRNA guanine <=> tRNA queuine + Guanine | cytosol | 2.4.2.29 | dys:G7050_16170 or psf:PSE_3210 | -
rxn13976_c: tRNA containing 5-carboxymethylaminomethyl-2-thiouridine:oxygenoxidoreductase | tRNA containing cnm5s2U + H2O + O2 <=> tRNA containing 5-aminomethyl-2-thiouridine + H2O2 + Glyoxalate | cytosol | 1.5.3.- | lsd:EMK97_17520 | -
rxn14216_c: S-adenosyl-L-methionine:tRNA 5-methylaminomethyl-2-thiouridinemethyltransferase | tRNA containing 5-aminomethyl-2-thiouridine + S-Adenosyl-L-methionine <=> tRNA containing 5-methylaminomethyl-2-thiouridylate + S-Adenosyl-homocysteine + H+ | cytosol | 2.1.1.61 | lsd:EMK97_17520 | -
rxn33497_c: Fructokinase | ATP + D-Fructose <=> ADP + H+ + D-fructose-6-phosphate | cytosol | 2.7.1.1, 2.7.1.4 | pdi:BDI_1250 or bme:BMEI1779 or parc:CI960_09965 or dys:G7050_17245 | -
rxn03264_c: Atp:L-Selenomethione S-Adenosyltransferase | Selenomethionine + H2O + ATP <=> Se-Adenosylselenomethionine + Phosphate + PPi + H+ | cytosol | 2.5.1.6 | dys:G7050_13385 | -
rxn03372_c: ATP:adenylylsulfate 3'-phosphotransferase | Adenylylselenate + ATP <=> 3'-Phosphoadenylylselenate + ADP + H+ | cytosol | 2.7.1.25 | kna:B0W47_02390 or cdq:BOQ54_18705 or rpx:Rpdx1_0803 or aol:S58_11700 or gpo:GPOL_c14190 or cad:Curi_c25190 | -
rxn16623_c: 4-amino-4-deoxy-alpha-L-arabinopyranosyl ditrans,octacis-undecaprenyl phosphate:KDO2-lipid A 4-amino-4-deoxy-alpha-L-arabinopyranosyltransferase | kdo2-lipid a + Undecaprenyl phosphate alpha-L-Ara4N <=> alpha-Kdo-(2->4)-alpha-Kdo-(2->6)-[4-P-L-Ara4N]-lipid A + (2Z,6Z,10Z,14Z,18Z,22Z,26Z,30Z,34E,38E)-3,7,11,15,19,23,27,31,35,39,43-undecamethyltetratetraconta-2,6,10,14,18,22,26,30,34,38,42-undecaen-1-yl phosphate | cytosol | 2.4.2.43 | oaq:DZC78_05535 or alm:AO498_13515 | -
rxn16485_c: UDP-glucose:ditrans,octacis-undecaprenyl-phosphate glucose phosphotransferase | (2Z,6Z,10Z,14Z,18Z,22Z,26Z,30Z,34E,38E)-3,7,11,15,19,23,27,31,35,39,43-undecamethyltetratetraconta-2,6,10,14,18,22,26,30,34,38,42-undecaen-1-yl phosphate + UDP-glucose <=> alpha-D-Glucopyranosyl-diphospho-ditrans,octacis-undecaprenol + UMP | cytosol | 2.7.8.31 | pbor:BSF38_00473 or bfs:BF9343_2695 | -
rxn22826_c: Undecaprenyl Phosphate-Alpha-L-Ara4N Transferase | Lipid IV(A) + Undecaprenyl phosphate alpha-L-Ara4N <=> Lipid IIA + (2Z,6Z,10Z,14Z,18Z,22Z,26Z,30Z,34E,38E)-3,7,11,15,19,23,27,31,35,39,43-undecamethyltetratetraconta-2,6,10,14,18,22,26,30,34,38,42-undecaen-1-yl phosphate | cytosol | 2.4.2.43 | oaq:DZC78_05535 or alm:AO498_13515 | -
rxn22827_c: Undecaprenyl Phosphate-Alpha-L-Ara4N Transferase | kdo2-lipid iva + Undecaprenyl phosphate alpha-L-Ara4N <=> 4'-alpha-L-Ara4N-alpha-KDO-(2->4)-alpha-KDO-(2->6)-lipid IVA + (2Z,6Z,10Z,14Z,18Z,22Z,26Z,30Z,34E,38E)-3,7,11,15,19,23,27,31,35,39,43-undecamethyltetratetraconta-2,6,10,14,18,22,26,30,34,38,42-undecaen-1-yl phosphate | cytosol | 2.4.2.43 | oaq:DZC78_05535 or alm:AO498_13515 | -
rxn31408_c: Hydrogen Sulfide Nadp Oxidoreductase | 3 H2O + NADP + H2S <=> NADPH + 5 H+ + Sulfite | cytosol | - | adv:DJ533_06745 or achi:CDG60_13535 or pfv:Psefu_3722 or rce:RC1_0467 or swo:Swol_0402 or palk:PSAKL28_43460 or gme:Gmet_3430 or htr:EPV75_00530 | -
rxn33241_c: O3-Acetyl-L-serine acetate-lyase (adding hydrogen sulfide) | H2S2O3 + O-Acetyl-L-serine + trdrd <=> Acetate + Sulfite + trdox + H+ + L-Cysteine | cytosol | 2.5.1.47, 2.5.1.49 | dys:G7050_13870 or pfla:Pflav_073950 or ppn:Palpr_1589 or dys:G7050_08075 or dys:G7050_08070 | -
rxn06648_c: 2'-Deoxyribonucleoside Triphosphate:Oxydized-Thioredoxin 2'-Oxidoreductase | 2'-Deoxyribonucleoside triphosphate + H2O + trdox <=> Ribonucleoside triphosphate + trdrd | cytosol | 1.17.4.2 | has:Halsa_0027 | -
rxn06429_c: NADH:(quinone-acceptor) oxidoreductase | Vitamin K + NADH + H+ <=> Reduced Vitamin K + NAD | cytosol | 1.6.5.2 | dml:Dmul_08400 or nfl:COO91_09406 or cvi:CV_0290 or dat:HRM2_16600 or dys:G7050_06885 or bcz:BCE33L3128 | -
rxn01684_c: Purine-Nucleoside:Phosphate Ribosyltransferase | Purine + Ribose 1-phosphate => Nebularine + Phosphate | cytosol | 2.4.2.1 | dys:G7050_05560 | -
rxn32810_c: 3'(2'),5'-BISPHOSPHATE-NUCLEOTIDASE-RXN | Adenosine 3-5-bisphosphate + H2O => Phosphate + AMP | cytosol | 3.1.3.7 | dal:Dalk_2742 or dys:G7050_04910 | -
rxn03282_c: rxn03282 | 5beta-Cholestane-3alpha,7alpha,26-triol + NAD <=> 3alpha,7alpha-Dihydroxy-5beta-cholestan-26-al + NADH + H+ | cytosol | 1.1.1.1 | bca:BCE_3521 or ret:RHE_CH00460 | -
rxn06817_c: (5-L-Glutamyl)-Peptide:Se-Methylselenocysteine 5-Glutamyltransferase | Se-Methylselenocysteine + (5-L-Glutamyl)-peptide <=> 5-L-Glutamyl-Se-methylselenocysteine + Peptide | cytosol | 2.3.2.2 | pcm:AY601_3566 | -
rxn31675_c: gamma-glutamyltranspeptidase family protein | Leukotriene C4 + H2O <=> LTD4 + 2-Aminoglutaric acid | cytosol | 2.3.2.2 | pcm:AY601_3566 | -
rxn31443_c: Gamma Glutamyl Beta Aminopropiononitrile Amidohydrolase | 2-Aminoglutaric acid + H+ + L-3-Cyanoalanine => gamma-Glutamyl-3-aminopropiononitrile + H2O + CO2 | cytosol | - | pcm:AY601_3566 | -
rxn31424_c: Geranylgeranyl Reductase | Geranylgeranyl diphosphate + NADPH + 5 H+ <=> NADP + Phytyl diphosphate | cytosol | - | ant:Arnit_0931 | -
rxn38078_c: Dihydrolipoamide Dehydrogenase | Dihydrolipoamide + NAD <=> NADH + H+ + Lipoamide | cytosol | 1.8.1.4 | dys:G7050_00555 | -
rxn30541_c: 3-Methyl-2-Oxobutanoate:Lipoamide Oxidoreductase(Decarboxylating And Acceptor-2-Methylpropanoylating) | Lipoamide + H+ + 3-Methyl-2-oxobutanoate => S-(2-Methylpropionyl)-dihydrolipoamide + CO2 | cytosol | 1.2.4.4 | vbl:L21SP4_02476 or vbs:EGM51_15505 or sta:STHERM_c19760 or boa:Bovatus_00157 | -
rxn31250_c: 2-oxoisovalerate dehydrogenase, putative / 3-methyl-2-oxobutanoate dehydrogenase, putative / branched-chain alpha-keto acid dehydrogenase E1 alpha subunit, putative | 2-Oxo-3-methylvalerate + H+ + Lipoamide <=> S-(2-Methylbutanoyl)-dihydrolipoamide + CO2 | cytosol | 1.2.4.4 | vbl:L21SP4_02476 or vbs:EGM51_15505 or sta:STHERM_c19760 or boa:Bovatus_00157 | -
rxn32605_c: dTDPglucose 4-epimerase | dTDPglucose <=> dTDP-galactose | cytosol | 5.1.3.2 | mtu:Rv0806c or pbt:ING2E5B_1901 or dys:G7050_10580 | -
rxn15833_c: 2-dehydro-L-idonate:NADP+ 5-oxidoreductase | 2-Dehydro-D-galactonate + NADP <=> 2,5-diketo-D-gluconate + NADPH + H+ | cytosol | 1.1.1.274 | srw:TUE45_07145 | -
rxn31437_c: Nicotinate Nucleotide Pyrophosphate Phosphoribosyltransferase Carboxylating | H+ + 5 PRPP + 3 Quinolinate => 13 CO + 6 PPi + 3 Nicotinate ribonucleotide | cytosol | - | dys:G7050_07695 | -
rxn28381_c: Histidinol dehydrogenase | H2O + 2 NAD + L-Histidinol <=> 2 NADH + 3 H+ + L-Histidine | cytosol | 1.1.1.23 | dys:G7050_01175 or tpi:TREPR_3204 | -
rxn34708_c: biotin carboxylase | Holo-[carboxylase] + ATP + H2CO3 <=> Carboxybiotin-carboxyl-carrier protein + ADP + Phosphate + H+ | cytosol | 6.3.4.14 | osp:Odosp_2064 | -
rxn15206_c: Cellobiose 2-epimerase | beta-Cellobiose <=> D-Glucosyl-D-mannose | cytosol | 5.1.3.11 | dys:G7050_02455 | -
rxn31228_c: Alpha-Amylase, Amy3, Putative / 1,4-Alpha-D-Glucan Glucanohydrolase, Putative | Starch <=> Dextrin | cytosol | 3.2.1.1 | gtm:GT3921_16030 or dys:G7050_14980 | -
rxn06522_c: Monocarboxylic acid amide amidohydrolase | Monocarboxylic acid amide + H2O <=> NH3 + Carboxylic acid | cytosol | 3.5.1.4 | vei:Veis_0353 or lagg:B0E33_10030 | -
rxn34626_c: (S)-2-Acetolactate pyruvate-lyase (carboxylating) | 2-Hydroxyethyl-ThPP + Pyruvate <=> (2S)-2-hydroxy-2-methyl-3-oxobutanoate + TPP | cytosol | 2.2.1.6 | dys:G7050_07855 or dys:G7050_14335 or dys:G7050_07870 | -
rxn31792_c: (S)-2-Aceto-2-hydroxybutanoate pyruvate-lyase (carboxylating) | 2-Oxobutyrate + 2-Hydroxyethyl-ThPP <=> 2-Aceto-2-hydroxybutanoate + TPP | cytosol | 2.2.1.6 | dys:G7050_07855 or dys:G7050_14335 or dys:G7050_07870 | -
rxn33391_c: 2-Acetolactate pyruvate-lyase (carboxylating) | Pyruvate + 2-Hydroxyethyl-ThPP <=> TPP + ALCTT | cytosol | 2.2.1.6 | dys:G7050_07855 or dys:G7050_14335 or dys:G7050_07870 | -
rxn31476_c: R05617_c | 37 1-4-Dihydroxy-2-naphthoate + 14 Farnesylfarnesylgeraniol <=> 47 2dmmq7 + 27 CO2 + 14 PPi + 135 H+ | cytosol | - | dys:G7050_13335 | -
rxn35518_c: Aconitate Hydratase, Glyoxysome | Citrate <=> Isocitrate | cytosol | 4.2.1.3 | dys:G7050_01420 | -
rxn14132_c: [enzyme]-S-sulfanylcysteine:tRNA-uridine sulfurtransferase(ATP-hydrolysing) | tRNA uridine + C15812 + ATP <=> tRNA containing s2U + C15811 + PPi + AMP | cytosol | 2.8.1.4 | toh:BCB71_11365 | -
rxn31394_c: Udp Glucose Nad 6 Oxidoreductase | H2O + NAD + UDP-glucose => NADH + 4 H+ + UDPglucuronate | cytosol | - | bis:DXK01_018760 or dys:G7050_07035 | -
rxn07241_c: Alpha-D-Glucuronate:N-Acetyl-Beta-D-Galactosaminyl-(1->4)-Beta-D-Glucuronosyl-Proteoglycan 3-Beta-Glucuronosyltransferase | N-Acetyl-beta-D-galactosaminyl-(1->4)-beta-D- glucuronosylproteoglycan + UDPglucuronate <=> beta-D-Glucuronosyl-(1->3)-N-acetyl-beta-D-galactosaminyl-(1->4)- beta-D-glucuronosylproteoglycan + UDP | cytosol | 2.4.1.226 | this:HZT40_01845 or pmu:PM0775 or cph:Cpha266_2341 or this:HZT40_01820 | -
rxn03378_c: Se-Adenosylselenohomocysteine hydrolase | Se-Adenosylselenohomocysteine + H2O <=> Selenohomocysteine + Adenosine | cytosol | 3.3.1.1 | dys:G7050_09055 | -
rxn37889_c: 1.3.1.10-RXN | Acyl-[acyl-carrier protein] + NADP <=> trans-2,3-Dehydroacyl-[acyl-carrier protein] + NADPH + H+ | cytosol | 1.3.1.10, 1.3.1.104, 1.3.1.39 | dys:G7050_04965 | -
rxn35355_c: Glucose 6-Phosphate Dehydrogenase (G6P-A) | NADP + 6-O-phosphonato-alpha-D-glucopyranose <=> NADPH + H+ + 6-phospho-D-glucono-1-5-lactone | cytosol | 1.1.1.49 | dys:G7050_09305 | -
rxn33884_c: Cytochrome C Oxidase | O2 + 4 H+ + 4 Cytochrome c2+ <=> 2 H2O + 4 Cytochrome c3+ | cytosol | 1.7.2.1, 1.9.3.1 | hhy:Halhy_4875 | -
rxn16582_c: GDP-mannose:GlcA-beta-(1->2)-D-Man-alpha-(1->3)-D-Glc-beta-(1->4)-D-Glc-alpha-1-diphospho-ditrans,octacis-undecaprenol 4-beta-mannosyltransferase | D-GlcA-beta-(1->2)-D-Man-alpha-(1->3)-D-Glc-beta-(1->4)-D-Glc-alpha-1-diphospho-ditrans,octacis-undecaprenol + GDP-mannose <=> D-Man-beta-(1,4)- GlcA-beta-(1,2)-D-Man-alpha-(1,3)-D-Glc-beta-(1,4)-Glc-alpha-1-diphosphoundecaprenol + GDP | cytosol | 2.4.1.251 | cek:D0B88_17295 | -
rxn18920_c: 4-Aminobenzoate Hydroxylase | NADH-P-OR-NOP + O2 + 2 H+ + ABEE <=> p-Aminophenol + NAD(P)+ + H2O + CO2 | cytosol | 1.14.13.27 | - | -
dna_rxn: DNA replication | dATP + 0.5 dCTP + TTP + 0.5 dGTP + 4 ATP + H2O => DNA replication + 4 ADP + 4 Phosphate + PPi | cytosol | - | - | -
rxn10280_c: palmitoyl-UDP-glucosyltransferase (monoglucosyl) | 1,2-Diacyl-sn-glycerol dihexadecanoyl + UDP-glucose <=> Monoglucosyl-1,2 dipalmitoylglycerol + UDP | cytosol | - | - | -
rxn10271_c: palmitoyl-UDP-glucosyltransferase (diglucosyl) | UDP-glucose + Monoglucosyl-1,2 dipalmitoylglycerol <=> Diglucosyl-1,2 dipalmitoylglycerol + UDP | cytosol | - | - | -
rxn18910_c: Sodium Pump | H2O [extracellular] + 2 K+ [extracellular] + 3 Na+ [extracellular] + ATP [cytosol] <=> 2 K+ [cytosol] + 3 Na+ [cytosol] + ADP [cytosol] + Phosphate [cytosol] + H+ [cytosol] | several | 3.6.3.9, 7.2.2.l | - | -
rxn08202_c: CDP-Diacylglycerol pyrophostatase (n-C16:0) | CDP-1,2-dihexadecanoylglycerol + H2O <=> 1,2-dihexadecanoyl-sn-glycerol 3-phosphate + CMP + H+ | cytosol | 3.6.1.26 | - | -
rxn34879_c: diacylglycerol kinase (n-C16:0) | ATP + 1,2-Diacyl-sn-glycerol dihexadecanoyl <=> ADP + 1,2-dihexadecanoyl-sn-glycerol 3-phosphate | cytosol | 2.7.1.107 | - | -
rxn10281_c: myristoyl-UDP-glucosyltransferase (monoglucosyl) | 1,2-Diacyl-sn-glycerol ditetradecanoyl + UDP-glucose <=> Monoglucosyl-1,2 dimyristoylglycerol + UDP | cytosol | - | - | -
rxn10272_c: myristoyl-UDP-glucosyltransferase (diglucosyl) | UDP-glucose + Monoglucosyl-1,2 dimyristoylglycerol <=> Diglucosyl-1,2 dimyristoylglycerol + UDP | cytosol | - | - | -
teichoicacid_rxn: Teichoic acid biosynthesis | N-Acetyl-beta-D-mannosaminyl-1,4-N-acetyl-D- glucosaminyldiphosphoundecaprenol + CDPglycerol => Teichoic acid + CMP | cytosol | - | - | -
GmPos_cellwall: Gram positive cell wall biosynthesis | 1.5 generic peptidoglycan (mass) + 0.05 Teichoic acid => Cell Wall polymer | cytosol | - | - | -
rxn09180_c: protoporphyrinogen oxidase (anaerobic) | 3 Fumarate + ProtoporphyrinogenIX <=> 3 Succinate + Protoporphyrin | cytosol | 1.3.3.4 | - | -
peptidoglycan_rxn: Peptidoglycan synthesis | Undecaprenyl-diphospho-N-acetylmuramoyl-(N-acetylglucosamine)-L-alanyl-gamma-D-glutamyl-L-lysyl-D-alanyl-D-alanine + Undecaprenyl-diphospho-N-acetylmuramoyl--N-acetylglucosamine-L-ala-D-glu-meso-2-6-diaminopimeloyl-D-ala-D-ala + 4 ATP + H2O => generic peptidoglycan (mass) + Bactoprenyl diphosphate + 0.5 D-Alanine + 4 ADP + 4 Phosphate | cytosol | - | - | -
rna_rxn: RNA transcription | 0.5 CTP + 0.5 UTP + 2 ATP + 0.5 GTP + H2O => RNA transcription + 2 ADP + 2 Phosphate + PPi | cytosol | - | - | -
rxn14184_c: nitrite oxidase | O2 + 2 Nitrite => 2 H+ + 2 Nitrate | cytosol | - | - | -
rxn35958_c: alcohol dehydrogenase [NAD(P)+] | NAD + H+ + Fenchyl alcohol <=> NADH + (R)-(+)-Citronellal | cytosol | 1.1.1.71 | - | -
rxn36480_c: Aldehyde Dehydrogenase [Nad(P)+] | (R)-(+)-Citronellal + H2O + NAD <=> NADH + Decanoate | cytosol | 1.2.1.5 | - | -
rxn01347_c: UTP:Sedoheptulose 7-phosphate 1-phosphotransferase | UTP + Sedoheptulose7-phosphate <=> UDP + H+ + Sedoheptulose 1,7-bisphosphate | cytosol | 2.7.1.11 | - | -
rxn16520_c: UDP-N-acetyl-D-glucosamine:protein-O-beta-N-acetyl-D-glucosaminyl transferase | [Protein]-L-serine + UDP-N-acetylglucosamine <=> [Protein]-3-O-(N-acetyl-D-glucosaminyl)-L-serine + UDP | cytosol | 2.4.1.255 | puf:UFO1_2904 | -
rxn16516_c: [protein]-3-O-(N-acetyl-D-glucosaminyl)-L-serine N-acetylglucosaminyl hydrolase | H2O + [Protein]-3-O-(N-acetyl-D-glucosaminyl)-L-serine <=> N-Acetyl-beta-D-glucosamine + [Protein]-L-serine | cytosol | 3.2.1.169 | - | -
rxn15882_c: ATP:N-acetyl-D-glucosamine 1-phosphotransferase | ATP + N-Acetyl-beta-D-glucosamine <=> 2-acetamido-2-deoxy-1-O-phosphonato-alpha-D-glucopyranose + ADP + H+ | cytosol | 2.7.1.162 | rva:Rvan_3095 | -
rxn16515_c: [protein]-3-O-(N-acetyl-D-glucosaminyl)-L-serine N-acetylglucosaminyl hydrolase | [Protein]-3-O-(N-acetyl-D-glucosaminyl)-L-serine + H2O <=> N-Acetyl-D-glucosamine + [Protein]-L-serine | cytosol | 3.2.1.169 | - | -
rxn08231_c: cardiolipin synthase (periplasmic, n-C18:0) | 2 Phosphatidylglycerol dioctadecanoyl <=> cardiolipin tetraoctadecanoyl + Glycerol | cytosol | - | - | -
rxn08224_c: cardiolipin hydrolase (periplasm, n-C18:0) | cardiolipin tetraoctadecanoyl + H2O <=> 1,2-dioctadecanoyl-sn-glycerol 3-phosphate + Phosphatidylglycerol dioctadecanoyl | cytosol | - | - | -

Genes: dys:G7050_13870, pfla:Pflav_073950, ppn:Palpr_1589, dys:G7050_08075, dys:G7050_08070, vco:VC0395_0935, dys:G7050_14995, bfs:BF9343_2818, bis:DXK01_002960, dys:G7050_02460, dys:G7050_02095, lpk:LACPI_0678, pary:A4V02_09075, dys:G7050_04120, apib:G8C43_06425, salh:HMF8227_00894, psn:Pedsa_0464, scn:Solca_0062, dys:G7050_05330, mmed:Mame_02196, this:HZT40_01845, pmu:PM0775, cph:Cpha266_2341, this:HZT40_01820, dys:G7050_15730, dys:G7050_14600, dys:G7050_15735, dys:G7050_14615, dys:G7050_14610, dys:G7050_14605, nko:Niako_1300, ahs:AHALO_0538, bwh:A9C19_03445, arac:E0W69_007880, pek:FFJ24_001360, spdr:G6053_08990, pep:AQ505_20000, pseg:D3H65_14115, gsb:GSUB_10625, syne:Syn6312_2165, agi:FSB73_00420, micg:GJV80_17860, chit:FW415_19480, pcm:AY601_2202, sphn:BV902_20090, gba:J421_2715, arb:A9P82_06070, caby:Cabys_1654, mzi:HWN40_06070, sbx:CA265_01480, ark:D6B99_09295, acaa:ACAN_0617, ccro:CMC5_062170, gfo:GFO_2283, jda:BW727_100661, aap:NT05HA_0610, vac:E4Z98_09110, non:NOS3756_29020, top:TOPB45_0428, pek:FFJ24_018405, ssr:SALIVB_1124, asb:RATSFB_0177, strs:SSAL8618_05020, afla:FHG64_01435, dys:G7050_01880, bdh:GV66_19340, cth:Cthe_0605, btn:BTF1_32901, asm:MOUSESFB_0218, mfla:GO485_01700, cthd:CDO33_01190, bvu:BVU_0746, scn:Solca_1514, marf:CJ739_722, dori:FH5T_07695, fcm:BIW12_12165, pdi:BDI_0187, rhj:HZY79_12550, dys:G7050_14005, ttf:THTE_2820, fll:EI427_22535, dys:G7050_15090, hhy:Halhy_4898, pbk:Back11_57910, alus:STSP2_02529, dys:G7050_04545, dys:G7050_08350, bcel:BcellWH2_02971, psn:Pedsa_3402, echi:FKX85_07960, lrs:PX52LOC_03356, tth:TT_P0220, pgm:PGRAT_12305, vbh:CMV30_05015, dys:G7050_15150, grs:C7S20_18005, dys:G7050_11075, dys:G7050_15035, marf:CJ739_723, dys:G7050_16170, psf:PSE_3210, pbor:BSF38_00473, bfs:BF9343_2695, lsd:EMK97_17520, pdi:BDI_1250, bme:BMEI1779, parc:CI960_09965, dys:G7050_17245, dys:G7050_13385, kna:B0W47_02390, cdq:BOQ54_18705, rpx:Rpdx1_0803, aol:S58_11700, gpo:GPOL_c14190, cad:Curi_c25190, oaq:DZC78_05535, alm:AO498_13515, cpo:COPRO5265_0933, barc:AOA65_1904, vai:BU251_04515, atm:ANT_22050, dys:G7050_05265, thg:TCELL_1277, adv:DJ533_06745, achi:CDG60_13535, pfv:Psefu_3722, rce:RC1_0467, swo:Swol_0402, palk:PSAKL28_43460, gme:Gmet_3430, htr:EPV75_00530, vbl:L21SP4_02476, vbs:EGM51_15505, sta:STHERM_c19760, boa:Bovatus_00157, dml:Dmul_08400, nfl:COO91_09406, cvi:CV_0290, dat:HRM2_16600, dys:G7050_06885, bcz:BCE33L3128, dys:G7050_05560, dal:Dalk_2742, dys:G7050_04910, bca:BCE_3521, ret:RHE_CH00460, puf:UFO1_2904, pcm:AY601_3566, hhl:Halha_2341, ppn:Palpr_1617, ant:Arnit_0931, dys:G7050_00555, mtu:Rv0806c, pbt:ING2E5B_1901, dys:G7050_10580, srw:TUE45_07145, vcz:VAB027_2299, dys:G7050_07695, dys:G7050_01175, tpi:TREPR_3204, paee:R70331_08910, dys:G7050_02445, osp:Odosp_2064, dys:G7050_02455, gtm:GT3921_16030, dys:G7050_14980, vei:Veis_0353, lagg:B0E33_10030, dys:G7050_07855, dys:G7050_14335, dys:G7050_07870, dys:G7050_13335, dys:G7050_01420, toh:BCB71_11365, bis:DXK01_018760, dys:G7050_07035, dys:G7050_09055, has:Halsa_0027, dys:G7050_04965, dys:G7050_09305, rva:Rvan_3095, hhy:Halhy_4875, cek:D0B88_17295